Pathway: Metabolic pathways - Saccharopolyspora sp. ASAGF58 (part 10 of 10)
KEGG pathway sacg01100
Organism: Saccharopolyspora sp. ASAGF58 (Prokaryotes > Bacteria > Actinomycetota > Saccharopolyspora)
Projected from a reference pathway through KEGG orthologs, so not all of it need apply to this organism.

Other genes on the map
  FDZ84_20830: heme-copper oxidase subunit III [K02276; EC 7.1.1.9]
  FDZ84_27755: heme-copper oxidase subunit III [K02276; EC 7.1.1.9]
  FDZ84_04325: penicillin-binding protein 2 [K03587; EC 3.4.16.4]
  FDZ84_16015: NAD(P)/FAD-dependent oxidoreductase [K03885; EC 1.6.5.9]
  FDZ84_17320: NAD(P)/FAD-dependent oxidoreductase [K03885; EC 1.6.5.9]
  FDZ84_20835: c-type cytochrome [K03889; EC 7.1.1.8]
  FDZ84_20840: ubiquinol-cytochrome c reductase iron-sulfur subunit [K03890; EC 7.1.1.8]
  FDZ84_20845: cytochrome bc complex cytochrome b subunit [K03891; EC 7.1.1.8]
  FDZ84_30500: cytochrome bc complex cytochrome b subunit [K03891; EC 7.1.1.8]
  FDZ84_12005: penicillin-binding protein 2 [K05364]
  FDZ84_07910: D-alanyl-D-alanine carboxypeptidase [K07258; EC 3.4.16.4]
  dacB (FDZ84_03785): D-alanyl-D-alanine carboxypeptidase/D-alanyl-D-alanine-endopeptidase [K07259; EC 3.4.16.4, 3.4.21.-]
  FDZ84_04095: hypothetical protein [K13686; EC 2.4.2.46]
  FDZ84_19875: theronine dehydrogenase [K22969; EC 1.1.1.47]
  FDZ84_30180: theronine dehydrogenase [K22969; EC 1.1.1.47]
  FDZ84_20805: cytochrome c oxidase subunit 4 [K27109; EC 7.1.1.9]
  FDZ84_04435: alpha-hydroxy-acid oxidizing protein [K29125; EC 1.1.5.15]

Modules complete in this genome
  Valine/isoleucine biosynthesis, pyruvate => valine / 2-oxobutanoate => isoleucine (M00019)
  Serine biosynthesis, glycerate-3P => serine (M00020)
  GABA (gamma-Aminobutyrate) shunt (M00027)
  Riboflavin biosynthesis, plants and bacteria, GTP => riboflavin/FMN/FAD (M00125)
  C10-C20 isoprenoid biosynthesis, bacteria (M00364)
  C10-C20 isoprenoid biosynthesis, archaea (M00365)
  Histidine biosynthesis, PRPP => histidine (M00026)
  Ornithine biosynthesis, glutamate => ornithine (M00028)
  Adenine ribonucleotide biosynthesis, IMP => ADP,ATP (M00049)
  Guanine ribonucleotide biosynthesis, IMP => GDP,GTP (M00050)
  Pyrimidine ribonucleotide biosynthesis, UMP => UDP/UTP,CDP/CTP (M00052)
  Polyamine biosynthesis, arginine => ornithine => putrescine (M00134)
  Ectoine biosynthesis, aspartate => ectoine (M00033)
  Deoxyribonucleotide biosynthesis, ADP/GDP/CDP/UDP => dATP/dGTP/dCTP/dUTP (M00053)
  beta-Oxidation, acyl-CoA synthesis (M00086)
  C1-unit interconversion, prokaryotes (M00140)
  Cysteine biosynthesis, homocysteine + serine => cysteine (M00338)
  NADH:quinone oxidoreductase, prokaryotes (M00144)
  Succinate dehydrogenase, prokaryotes (M00149)
  Citrate cycle, first carbon oxidation, oxaloacetate => 2-oxoglutarate (M00010)
  Citrate cycle, second carbon oxidation, 2-oxoglutarate => oxaloacetate (M00011)
  Glyoxylate cycle (M00012)
  Glycolysis, core module involving three-carbon compounds (M00002)
  Gluconeogenesis, oxaloacetate => fructose-6P (M00003)
  Pentose phosphate pathway (Pentose phosphate cycle) (M00004)
  PRPP biosynthesis, ribose-5P => PRPP (M00005)
  Pentose phosphate pathway, oxidative phase, glucose-6P => ribulose-5P (M00006)
  Glycolysis (Embden-Meyerhof pathway), glucose => pyruvate (M00001)
  NAD biosynthesis, aspartate => quinolinate => NAD (M00115)
  Pentose phosphate pathway, non-oxidative phase, fructose-6P => ribose-5P (M00007)
  Entner-Doudoroff pathway, glucose-6P => glyceraldehyde-3P + pyruvate (M00008)
  Citrate cycle (TCA cycle, Krebs cycle) (M00009)
  Proline biosynthesis, glutamate => proline (M00015)
  Lysine biosynthesis, succinyl-DAP pathway, aspartate => lysine (M00016)
  Threonine biosynthesis, aspartate => homoserine => threonine (M00018)
  Coenzyme A biosynthesis, pantothenate => CoA (M00120)
  Cobalamin biosynthesis, cobyrinate a,c-diamide => cobalamin (M00122)
  Biotin biosynthesis, pimeloyl-ACP/CoA => biotin (M00123)
  C5 isoprenoid biosynthesis, non-mevalonate pathway (M00096)
  Lycopene biosynthesis, geranylgeranyl-PP => lycopene (M00097)
  Propanoyl-CoA metabolism, propanoyl-CoA => succinyl-CoA (M00741)
  Cytochrome bc1 complex respiratory unit (M00151)
  Cytochrome c oxidase, prokaryotes (M00155)
  Betaine biosynthesis, choline => betaine (M00555)
  Glycine cleavage system (M00621)
  Galactose degradation, Leloir pathway, galactose => alpha-D-glucose-1P (M00632)
  UDP-Gal biosynthesis, Gal => UDP-Gal (M00554)
  Isoleucine biosynthesis, threonine => 2-oxobutanoate => isoleucine (M00570)
  F-type ATPase, prokaryotes and chloroplasts (M00157)
  Leucine biosynthesis, 2-oxoisovalerate => 2-oxoisocaproate (M00432)
  Fatty acid biosynthesis, initiation (M00082)
  Pyruvate oxidation, pyruvate => acetyl-CoA (M00307)
  beta-Oxidation (M00087)
  Phosphatidylcholine (PC) biosynthesis, PE => PC (M00091)
  Phosphatidylethanolamine (PE) biosynthesis, PA => PS => PE (M00093)
  Arginine biosynthesis, ornithine => arginine (M00844)
  Siroheme biosynthesis, glutamyl-tRNA => siroheme (M00846)
  Lipoic acid biosynthesis, plants and bacteria, octanoyl-ACP => dihydrolipoyl-E2/H (M00881)
  Pyrimidine deoxyribonucleotide biosynthesis, UDP => dTTP (M00938)
  Betaine degradation, bacteria, betaine => pyruvate (M00975)
  Proline degradation, proline => glutamate (M00970)
  Proline metabolism (M00972)
  Guanine ribonucleotide degradation, GMP => Urate (M00959)
  Heme biosynthesis, bacteria, glutamyl-tRNA => coproporphyrin III => heme (M00926)
  UDP-GlcNAc biosynthesis, prokaryotes, Fru-6P => UDP-GlcNAc (M00909)
  Adenine ribonucleotide degradation, AMP => Urate (M00958)
  Pyridoxal phosphate biosynthesis, R5P + glyceraldehyde-3P + glutamine => pyridoxal-P (M00916)
  UDP-MurNAc biosynthesis, Fru-6P => UDP-MurNAc (M00995)
  Ornithine-ammonia cycle (M00978)
  Galactofuranan biosynthesis, decaprenyl phosphate + UDP-GlcNAc (+ dTDP-Rha/UDP-Galf) => GL-5 (M00888)
  UDP-ManNAcA biosynthesis, UDP-GlcNAc => UDP-ManNAcA (M01014)
  UDP-Galf biosynthesis, UDP-Glc => UDP-Galf (M01004)
  GDP-Man biosynthesis, Fru-6P => GDP-Man (M01000)

Related pathways
  Glycolysis / Gluconeogenesis; Citrate cycle (TCA cycle); Pentose phosphate pathway; Pentose and glucuronate interconversions; Fructose and mannose metabolism; Galactose metabolism; Ascorbate and aldarate metabolism; Fatty acid biosynthesis; Fatty acid degradation; Ubiquinone and other terpenoid-quinone biosynthesis; Oxidative phosphorylation; Arginine biosynthesis; Purine metabolism; Pyrimidine metabolism; Alanine, aspartate and glutamate metabolism; Glycine, serine and threonine metabolism; Monobactam biosynthesis; Cysteine and methionine metabolism; Valine, leucine and isoleucine degradation; Valine, leucine and isoleucine biosynthesis; Lysine biosynthesis; Lysine degradation; Penicillin and cephalosporin biosynthesis; Arginine and proline metabolism; Carbapenem biosynthesis; Histidine metabolism; Tyrosine metabolism; Phenylalanine metabolism; Chlorocyclohexane and chlorobenzene degradation; Benzoate degradation; Fluorobenzoate degradation; Tryptophan metabolism; Phenylalanine, tyrosine and tryptophan biosynthesis; Novobiocin biosynthesis; Phenazine biosynthesis; beta-Alanine metabolism; Taurine and hypotaurine metabolism; Selenocompound metabolism; Cyanoamino acid metabolism; D-Amino acid metabolism; Glutathione metabolism; Starch and sucrose metabolism; Other glycan degradation; Other types of O-glycan biosynthesis; Mannose type O-glycan biosynthesis; Amino sugar and nucleotide sugar metabolism; Streptomycin biosynthesis; Polyketide sugar unit biosynthesis; Acarbose and validamycin biosynthesis; Lipopolysaccharide biosynthesis; O-Antigen nucleotide sugar biosynthesis; O-Antigen repeat unit biosynthesis; Exopolysaccharide biosynthesis; Peptidoglycan biosynthesis; Teichoic acid biosynthesis; Glycerolipid metabolism; Inositol phosphate metabolism; Glycerophospholipid metabolism; alpha-Linolenic acid metabolism; Sphingolipid metabolism; Pyruvate metabolism; Toluene degradation; Chloroalkane and chloroalkene degradation; Aminobenzoate degradation; Glyoxylate and dicarboxylate metabolism; Propanoate metabolism; Styrene degradation; Butanoate metabolism; C5-Branched dibasic acid metabolism; One carbon pool by folate; Methane metabolism; Carbon fixation by Calvin cycle; Other carbon fixation pathways; Thiamine metabolism; Riboflavin metabolism; Vitamin B6 metabolism; Nicotinate and nicotinamide metabolism; Pantothenate and CoA biosynthesis; Biotin metabolism; Lipoic acid metabolism; Folate biosynthesis; Atrazine degradation; Porphyrin metabolism; Terpenoid backbone biosynthesis; Limonene degradation; Carotenoid biosynthesis; Pinene, camphor and geraniol degradation; Sesquiterpenoid and triterpenoid biosynthesis; Nitrogen metabolism; Sulfur metabolism; Caprolactam degradation; Degradation of flavonoids; Steroid degradation; Biosynthesis of various other secondary metabolites; Biosynthesis of various antibiotics; Biosynthesis of various plant secondary metabolites; Biosynthesis of unsaturated fatty acids; Biosynthesis of siderophore group nonribosomal peptides; Biosynthesis of vancomycin group antibiotics; Biosynthesis of enediyne antibiotics
